androstenedione degradation II (anaerobic) in an organism or community that the file does not name
Subsystem of ecoli_k12_genome (kshitijtandon/fisabio-gapseq-workshop), a genome-scale metabolic model of an organism or community that the file does not name. It holds 38 reactions and 7 genes.

reaction | equation | compartment | EC | gene rule | PMID
rxn00598_c0: Succinyl-CoA:acetyl-CoA C-acyltransferase | CoA + 3-Oxoadipyl-CoA => Acetyl-CoA + Succinyl-CoA | cytosol | 2.3.1.16 | NP_415915.1 or NP_416728.1 or NP_416844.1 or NP_417321.2 or YP_026272.1 | -
rxn00676_c0: acetyl-CoA:propanoyl-CoA 2-C-acetyltransferase | Acetyl-CoA + Propionyl-CoA <=> CoA + 2-Methylacetoacetyl-CoA | cytosol | 2.3.1.16 | NP_415915.1 or NP_416728.1 or NP_416844.1 or NP_417321.2 or YP_026272.1 | -
rxn00874_c0: butanoyl-CoA:acetyl-CoA C-butanoyltransferase | Acetyl-CoA + Butyryl-CoA <=> CoA + 3-Oxohexanoyl-CoA | cytosol | 2.3.1.16, 2.3.1.9 | NP_415915.1 or NP_416728.1 or NP_416844.1 or NP_417321.2 or YP_026272.1 | -
rxn03249_c0: (S)-Hydroxyhexanoyl-CoA:NAD+ oxidoreductase | NAD + (S)-Hydroxyhexanoyl-CoA <=> H+ + NADH + 3-Oxohexanoyl-CoA | cytosol | 1.1.1.35 | NP_416843.1 or NP_418288.1 | -
rxn02680_c0: Octanoyl-CoA:acetyl-CoA C-acyltransferase | Acetyl-CoA + Octanoyl-CoA <=> CoA + 3-Oxodecanoyl-CoA | cytosol | 2.3.1.16 | NP_415915.1 or NP_416728.1 or NP_416844.1 or NP_417321.2 or YP_026272.1 | -
rxn03244_c0: (S)-Hydroxydecanoyl-CoA:NAD+ oxidoreductase | NAD + (S)-Hydroxydecanoyl-CoA <=> H+ + NADH + 3-Oxodecanoyl-CoA | cytosol | 1.1.1.35 | NP_416843.1 or NP_418288.1 | -
rxn02804_c0: myristoyl-CoA:acetylCoA C-myristoyltransferase | Acetyl-CoA + Myristoyl-CoA <=> CoA + 3-Oxopalmitoyl-CoA | cytosol | 2.3.1.16 | NP_415915.1 or NP_416728.1 or NP_416844.1 or NP_417321.2 or YP_026272.1 | -
rxn03239_c0: (S)-3-Hydroxyhexadecanoyl-CoA:NAD+ oxidoreductase | NAD + (S)-3-Hydroxyhexadecanoyl-CoA <=> H+ + NADH + 3-Oxopalmitoyl-CoA | cytosol | 1.1.1.35 | NP_416843.1 or NP_418288.1 | -
rxn03243_c0: Decanoyl-CoA:acetyl-CoA C-acyltransferase | Acetyl-CoA + Decanoyl-CoA <=> CoA + 3-Oxododecanoyl-CoA | cytosol | 2.3.1.16 | NP_415915.1 or NP_416728.1 or NP_416844.1 or NP_417321.2 or YP_026272.1 | -
rxn03242_c0: (S)-3-Hydroxydodecanoyl-CoA:NAD+ oxidoreductase | NAD + (S)-3-Hydroxydodecanoyl-CoA <=> H+ + NADH + 3-Oxododecanoyl-CoA | cytosol | 1.1.1.35 | NP_416843.1 or NP_418288.1 | -
rxn03248_c0: Hexanoyl-CoA:acetyl-CoA C-acyltransferase | Acetyl-CoA + Hexanoyl-CoA <=> CoA + 3-Oxooctanoyl-CoA | cytosol | 2.3.1.16 | NP_415915.1 or NP_416728.1 or NP_416844.1 or NP_417321.2 or YP_026272.1 | -
rxn03246_c0: (S)-Hydroxyoctanoyl-CoA:NAD+ oxidoreductase | NAD + (S)-Hydroxyoctanoyl-CoA <=> H+ + NADH + 3-Oxooctanoyl-CoA | cytosol | 1.1.1.35 | NP_416843.1 or NP_418288.1 | -
rxn03796_c0: rxn03796 | CoA + Benzoyl acetyl-CoA <=> H+ + Acetyl-CoA + Benzoyl-CoA | cytosol | 2.3.1.16 | NP_415915.1 or NP_416728.1 or NP_416844.1 or NP_417321.2 or YP_026272.1 | -
rxn05831_c0: Acyl-CoA:acetyl-CoA C-acyltransferase | Acetyl-CoA + Acyl-CoA <=> CoA + 3-Oxoacyl-CoA | cytosol | 2.3.1.16 | NP_415915.1 or NP_416728.1 or NP_416844.1 or NP_417321.2 or YP_026272.1 | -
rxn06037_c0: (3S)-3-Hydroxyacyl-CoA:NAD+ oxidoreductase | NAD + (S)-3-Hydroxyacyl-CoA <=> H+ + NADH + 3-Oxoacyl-CoA | cytosol | 1.1.1.35 | NP_416843.1 or NP_418288.1 | -
rxn06510_c0: Lauroyl-CoA:acetyl-CoA C-acyltransferase | Acetyl-CoA + Lauroyl-CoA <=> CoA + 3-Oxotetradecanoyl-CoA | cytosol | 2.3.1.16 | NP_415915.1 or NP_416728.1 or NP_416844.1 or NP_417321.2 or YP_026272.1 | -
rxn06777_c0: (S)-3-Hydroxytetradecanoyl-CoA:NAD+ oxidoreductase | H+ + NADH + 3-Oxotetradecanoyl-CoA => NAD + (S)-3-Hydroxytetradecanoyl-CoA | cytosol | 1.1.1.35 | NP_416843.1 or NP_418288.1 | -
rxn07681_c0: rxn07681 | Acetyl-CoA + OPC6-CoA <=> CoA + 3-Oxo-OPC8-CoA | cytosol | 2.3.1.16 | NP_415915.1 or NP_416728.1 or NP_416844.1 or NP_417321.2 or YP_026272.1 | -
rxn07680_c0: rxn07680 | NAD + 3-Hydroxy-OPC8-CoA <=> H+ + NADH + 3-Oxo-OPC8-CoA | cytosol | 1.1.1.35 | NP_416843.1 or NP_418288.1 | -
rxn07685_c0: rxn07685 | Acetyl-CoA + OPC4-CoA <=> CoA + 3-Oxo-OPC6-CoA | cytosol | 2.3.1.16 | NP_415915.1 or NP_416728.1 or NP_416844.1 or NP_417321.2 or YP_026272.1 | -
rxn07684_c0: rxn07684 | NAD + 3-Hydroxy-OPC6-CoA <=> H+ + NADH + 3-Oxo-OPC6-CoA | cytosol | 1.1.1.35 | NP_416843.1 or NP_418288.1 | -
rxn07689_c0: rxn07689 | Acetyl-CoA + (+)-7-Isojasmonic acid CoA <=> CoA + 3-Oxo-OPC4-CoA | cytosol | 2.3.1.16 | NP_415915.1 or NP_416728.1 or NP_416844.1 or NP_417321.2 or YP_026272.1 | -
rxn07688_c0: rxn07688 | NAD + 3-Hydroxy-OPC4-CoA <=> H+ + NADH + 3-Oxo-OPC4-CoA | cytosol | 1.1.1.35 | NP_416843.1 or NP_418288.1 | -
rxn07727_c0: rxn07727 | Acetyl-CoA + (4Z,7Z,10Z,13Z,16Z,19Z)-Docosahexaenoyl-CoA <=> CoA + (6Z,9Z,12Z,15Z,18Z,21Z)-3-Oxotetracosahexa-6,9,12,15,18,21-enoyl-CoA | cytosol | 2.3.1.16 | NP_415915.1 or NP_416728.1 or NP_416844.1 or NP_417321.2 or YP_026272.1 | -
rxn07743_c0: rxn07743 | Acetyl-CoA + (4Z,7Z,10Z,13Z,16Z)-Docosapentaenoyl-CoA <=> CoA + (6Z,9Z,12Z,15Z,18Z)-3-Oxotetracosapenta-6,9,12,15,18-enoyl-CoA | cytosol | 2.3.1.16 | NP_415915.1 or NP_416728.1 or NP_416844.1 or NP_417321.2 or YP_026272.1 | -
rxn07880_c0: 7-methyl-3-oxo-6-octenoyl-CoA:acetyl-CoA C-acyltransferase | CoA + 7-Methyl-3-oxo-6-octenoyl-CoA <=> Acetyl-CoA + 5-Methylhex-4-enoyl-CoA | cytosol | 2.3.1.16 | NP_415915.1 or NP_416728.1 or NP_416844.1 or NP_417321.2 or YP_026272.1 | -
rxn07884_c0: 3-methylcrotonyl-CoA:acetyl-CoA C-acyltransferase | CoA + 5-Methyl-3-oxo-4-hexenoyl-CoA <=> H+ + Acetyl-CoA + Dimethylacryloyl-CoA | cytosol | 2.3.1.16 | NP_415915.1 or NP_416728.1 or NP_416844.1 or NP_417321.2 or YP_026272.1 | -
rxn01451_c0: (S)-3-Hydroxybutanoyl-CoA:NAD+ oxidoreductase | NAD + (S)-3-Hydroxybutyryl-CoA <=> H+ + NADH + Acetoacetyl-CoA | cytosol | 1.1.1.35 | NP_416843.1 or NP_418288.1 | -
rxn03287_c0: 3alpha,7alpha,24-trihydroxy-5beta-cholestanoyl-CoA:NAD+ oxidoreductase | NAD + 3alpha,7alpha,24-Trihydroxy-5beta-cholestanoyl-CoA <=> H+ + NADH + 3alpha,7alpha-Dihydroxy-5beta-24-oxocholestanoyl-CoA | cytosol | 1.1.1.35 | NP_416843.1 or NP_418288.1 | -
rxn03288_c0: acetyl-CoA C-acyltransferase, putative / 3-ketoacyl-CoA thiolase, putative | CoA + 3alpha,7alpha-Dihydroxy-5beta-24-oxocholestanoyl-CoA => Propionyl-CoA + Chenodeoxyglycocholoyl-CoA | cytosol | 2.3.1.16 | NP_415915.1 or NP_416728.1 or NP_416844.1 or NP_417321.2 or YP_026272.1 | -
rxn03289_c0: 3alpha,7alpha,12alpha,24-tetrahydroxy-5beta-cholestanoyl-CoA:NAD+ oxidoreductase | NAD + 3alpha,7alpha,12alpha,24-Tetrahydroxy-5beta-cholestanoyl-CoA <=> H+ + NADH + 3alpha,7alpha,12alpha-Trihydroxy-5beta-24-oxocholestanoyl-CoA | cytosol | 1.1.1.35 | NP_416843.1 or NP_418288.1 | -
rxn15495_c0: 3alpha,7alpha,12alpha,24-tetrahydroxy-5beta-cholestanoyl-CoA:NAD+ oxidoreductase | NAD + (24R,25R)-3alpha,7alpha,12alpha,24-Tetrahydroxy-5beta-cholestan-26- oyl-CoA <=> H+ + NADH + 3alpha,7alpha,12alpha-Trihydroxy-5beta-24-oxocholestanoyl-CoA | cytosol | 1.1.1.35 | NP_416843.1 or NP_418288.1 | -
rxn03860_c0: (3S)-3-Hydroxyacyl-CoA:NAD+ oxidoreductase | NAD + (Hydroxymethylphenyl)succinyl-CoA <=> H+ + NADH + Benzoylsuccinyl-CoA | cytosol | 1.1.1.35 | NP_416843.1 or NP_418288.1 | -
rxn04750_c0: (S)-3-hydroxyacyl-CoA:NAD+ oxidoreductase | H+ + NADH + 3-Oxoadipyl-CoA => NAD + (3S)-3-Hydroxyadipyl-CoA | cytosol | 1.1.1.35 | NP_416843.1 or NP_418288.1 | -
rxn07883_c0: 3-hydroxy-5-methylhex-4-enoyl-CoA:NAD+ oxidoreductase | NAD + 3-Hydroxy-5-methylhex-4-enoyl-CoA <=> H+ + NADH + 5-Methyl-3-oxo-4-hexenoyl-CoA | cytosol | 1.1.1.35 | NP_416843.1 or NP_418288.1 | -
rxn08700_c0: 3-hydroxyacyl-CoA dehydrogenase (3-oxooctadecanoyl-CoA) | NAD + (S)-3-Hydroxyoctadecanoyl-CoA => H+ + NADH + 3-Oxostearoyl-CoA | cytosol | 1.1.1.35 | NP_416843.1 or NP_418288.1 | -
rxn08767_c0: 3-ketoacyl-CoA thiolase | CoA + 3-Oxostearoyl-CoA => H+ + Acetyl-CoA + Palmitoyl-CoA | cytosol | 2.3.1.16 | NP_415915.1 or NP_416728.1 or NP_416844.1 or NP_417321.2 or YP_026272.1 | -
rxn15510_c0: 3-Hydroxy-2-methylpropanoate:NAD+ oxidoreductase | NAD + (2R)-3-hydroxy-2-methylpropanoate <=> H+ + NADH + (2S)-2-methyl-3-oxopropanoate | cytosol | 1.1.1.35 | NP_416843.1 or NP_418288.1 | -